MetaCyc:gluconeogenesis I in Arabidopsis thaliana
Subsystem of Model Exported from COBRA Toolbox (emilpaulitz/PCM), a genome-scale metabolic model of Arabidopsis thaliana. It holds 12 reactions and 16 genes.

- NADP+ + Malate => NADPH + CO2, carbon dioxide + Pyruvate in the chloroplast. (S)-Malate:NADP+ oxidoreductase(oxaloacetate-decarboxylating) (EC 1.1.1.40), encoded by NADP-ME4.
- H2O, water + Adenosine 5-triphosphate + Pyruvate => Orthophosphate + Adenosine 5-monophosphate + Phosphoenolpyruvate + 2 H+, proton in the chloroplast. ATP:pyruvate,water phosphotransferase (EC 2.7.9.2), no gene assigned. Evidence and GPR from Uniprot or BRENDA
- 2-Phosphoglycerate <=> H2O, water + Phosphoenolpyruvate in the chloroplast. 2-phospho-D-glycerate hydro-lyase (phosphoenolpyruvate-forming) (EC 4.2.1.11), encoded by ENO1.
- H2O, water + Fructose 1,6-bisphosphate => Orthophosphate + 2 H+, proton + D-Fructose 6-phosphate in the chloroplast. D-Fructose-1,6-bisphosphate 1-phosphohydrolase (EC 3.1.3.11), encoded by HCEF1.
- NAD+ + Malate <=> NADH + Oxaloacetate + H+, proton in the chloroplast. (S)-malate:NAD+ oxidoreductase (EC 1.1.1.37), encoded by MDH.
- NAD+ + Orthophosphate + Glyceraldehyde 3-phosphate <=> NADH + H+, proton + 3-Phospho-D-glyceroyl phosphate in the chloroplast. D-glyceraldehyde-3-phosphate:NAD+ oxidoreductase (phosphorylating) (EC 1.2.1.12, 1.2.1.59), encoded by GAPCP-2 or GAPCP-1.
- Fructose 1,6-bisphosphate <=> 4 H+, proton + Dihydroxyacetone phosphate + Glyceraldehyde 3-phosphate in the chloroplast. D-fructose-1,6-bisphosphate D-glyceraldehyde-3-phosphate-lyase (glycerone-phosphate-forming) (EC 4.1.2.13), encoded by PDE345 or FBA1 or FBA2.
- Glyceraldehyde 3-phosphate <=> Dihydroxyacetone phosphate in the chloroplast. D-glyceraldehyde-3-phosphate aldose-ketose-isomerase (EC 5.3.1.1), encoded by TIM.
- Adenosine 5-triphosphate + 3-Phosphoglycerate <=> Adenosine 5-diphosphate + 3-Phospho-D-glyceroyl phosphate in the chloroplast. ATP:3-phospho-D-glycerate 1-phosphotransferase (EC 2.7.2.3), encoded by AT1G56190 or PGK or PGK1.
- alpha-D-Glucose 6-phosphate <=> D-Fructose 6-phosphate in the chloroplast. alpha-D-Glucose 6-phosphate ketol-isomerase (EC 5.3.1.9), encoded by PGI1.
- 2-Phosphoglycerate <=> 3-Phosphoglycerate in the chloroplast. D-phosphoglycerate 2,3-phosphomutase (EC 5.4.2.11, 5.4.2.12), encoded by AT1G22170 or PGM.
- NAD+ + Malate => NADH + CO2, carbon dioxide + Pyruvate in the chloroplast. (S)-malate:NAD+ oxidoreductase (decarboxylating) (EC 1.1.1.38, 1.1.1.39), no gene assigned. Imported from aragem model, gpr from Uniprot